Path2Models BMID000000140307: alpha-Linolenic acid metabolism
Organism: Streptococcus pneumoniae (strain ATCC BAA-255 / R6)
3 reactions and 1 gene.
The model assigns no subsystems; reactions are grouped by the KEGG pathway of their KEGG reaction, so a group may be only a fragment of its pathway. Arrows are two-way because the pipeline did not curate directions.

1. R07893, EC 4.2.1.17, 4.2.1.74
   H2O + OPC6-trans-2-enoyl-CoA ⇌ OPC6-3-hydroxyacyl-CoA  (intracellular)
   Genes: MetaCyc_GJC8_383_MONOMER
   KEGG R07893

2. R07889, EC 4.2.1.17, 4.2.1.74
   H2O + OPC8-trans-2-enoyl-CoA ⇌ OPC8-3-hydroxyacyl-CoA  (intracellular)
   Genes: MetaCyc_GJC8_383_MONOMER
   KEGG R07889

3. R07897, EC 4.2.1.17, 4.2.1.74
   H2O + OPC4-trans-2-enoyl-CoA ⇌ OPC4-3-hydroxyacyl-CoA  (intracellular)
   Genes: MetaCyc_GJC8_383_MONOMER
   KEGG R07897